sorbitol biosynthesis II in an organism or community that the file does not name
Subsystem of ecoli_k12 (kshitijtandon/fisabio-gapseq-workshop), a genome-scale metabolic model of an organism or community that the file does not name. It holds 6 reactions and 1 gene.

1. D-Glucono-1,5-lactone lactonohydrolase, EC 3.1.1.17
   H2O + Gluconolactone -> H+ + GLCN  (cytosol)
   KEGG R01519; MetaNetX MNXR107037

2. ATP:D-Gluconate 6-phosphotransferase, EC 2.7.1.12
   ATP + GLCN -> H+ + ADP + 6-Phospho-D-gluconate  (cytosol)
   Genes: NP_417894.2
   KEGG R01737; MetaNetX MNXR100390

3. L-Arabinono-1,5-lactone lactonohydrolase, EC 3.1.1.17
   H2O + L-Arabinono-1,5-lactone -> H+ + L-Arabinonate  (cytosol)

4. L-Gulono-1,4-lactone lactonohydrolase, EC 3.1.1.17
   H2O + L-Gulonolactone <-> H+ + Gulonate  (cytosol)
   KEGG R02933; MetaNetX MNXR100250

5. epsilon-Caprolactone lactonohydrolase, EC 3.1.1.17
   H2O + 2-Oxepanone -> H+ + 6-Hydroxyhexanoate  (cytosol)
   KEGG R03751; MetaNetX MNXR108397

6. L-Dehydroascorbate lactonohydrolase, EC 3.1.1.17
   H2O + Dehydroascorbate -> 2,3-Dioxo-L-gulonate  (cytosol)
   KEGG R04785; MetaNetX MNXR97151